Generated by homology with MetaCyc database (JunGeng/Microbiota-D3): 4-amino-2-methyl-5-diphosphomethylpyrimidine biosynthesis (yeast)
Organism: Haemophilus haemolyticus
4 reactions and 4 genes.

reaction | equation | compartment | EC | gene rule | PMID
4-amino-2-methyl-5-phosphomethylpyrimidine kinase;HMP-P kinase;4-amino-2-methyl-5-hydroxymethylpyrimidine phosphate kinase;hydroxymethylpyrimidine phosphate (HMP-P) kinase | 4-amino-2-methyl-5-(phosphooxymethyl)pyrimidine + ATP => ADP + 4-amino-2-methyl-5-(diphosphooxymethyl)pyrimidine | system | 2.7.4.7 | WP_005636476.1 | -
pyridoxal kinase | ATP + pyridoxal => ADP + H+ + pyridoxal 5'-phosphate | system | 2.7.1.35 | WP_005645947.1 | -
amidophosphoribosyltransferase;phosphoribosylpyrophosphate amidotransferase | 5-phospho-beta-D-ribosylamine + L-glutamate + diphosphate <=> L-glutamine + 5-phospho-alpha-D-ribose 1-diphosphate + H2O | system | 2.4.2.14 | WP_005646614.1 | -
pyridoxine 5'-phosphate oxidase II;pyridoxine-5'-phosphate oxidase | oxygen + pyridoxine 5'-phosphate => hydrogen peroxide + pyridoxal 5'-phosphate | system | 1.4.3.5 | WP_005645545.1 | -